One subsystem of KBase model GCF_000014745.1, a genome-scale metabolic model of Maricaulis maris MCS10: 12 reactions and 16 genes.
The model file names no subsystems; reactions are grouped by the subsystem or pathway that their identifiers have in BiGG, VMH, KEGG or MetaCyc, so a group may be only a fragment of its pathway.

1. L-Aspartic acid:oxygen oxidoreductase (deaminating), EC 1.4.3.16, 1.4.3.2
   H2O + O2 + L-Aspartate → NH3 + H2O2 + Oxaloacetate  (cytosol)
   Genes: MMAR10_RS04095

2. L-Aspartate:2-oxoglutarate aminotransferase, EC 2.6.1.1
   2-Oxoglutarate + L-Aspartate ⇌ L-Glutamate + Oxaloacetate  (cytosol)
   Genes: MMAR10_RS03345 and MMAR10_RS11160

3. L-glutamine:D-fructose-6-phosphate isomerase (deaminating), EC 2.6.1.16
   L-Glutamine + D-fructose-6-phosphate ⇌ L-Glutamate + D-Glucosamine phosphate  (cytosol)
   Genes: MMAR10_RS12700

4. (S)-1-pyrroline-5-carboxylate:NAD+ oxidoreductase, EC 1.5.1.12
   2 H2O + NAD + 1-Pyrroline-5-carboxylate ⇌ NADH + L-Glutamate + H+  (cytosol)
   Genes: MMAR10_RS02050

5. L-Glutamate:NAD+ oxidoreductase (deaminating), EC 1.4.1.2, 1.4.1.3, 1.4.1.4
   H2O + NAD + L-Glutamate ⇌ NADH + NH3 + 2-Oxoglutarate + H+  (cytosol)
   Genes: MMAR10_RS15095

6. L-Glutamate:NADP+ oxidoreductase (transaminating), EC 1.4.1.13
   NADP + 2 L-Glutamate ⇌ NADPH + 2-Oxoglutarate + L-Glutamine + H+  (cytosol)
   Genes: MMAR10_RS01550 and MMAR10_RS01795 and MMAR10_RS01555 and MMAR10_RS10540

7. L-Glutamine amidohydrolase, EC 3.5.1.2, 3.5.1.38, 6.3.5.4
   H2O + L-Glutamine → NH3 + L-Glutamate  (cytosol)
   Genes: MMAR10_RS15030 or MMAR10_RS05095

8. L-Glutamate:ammonia ligase (ADP-forming), EC 6.3.1.2
   ATP + NH3 + L-Glutamate → ADP + Phosphate + L-Glutamine + H+  (cytosol)
   Genes: MMAR10_RS06905

9. L-Alanine:NAD+ oxidoreductase (deaminating), EC 1.4.1.1
   H2O + NAD + L-Alanine ⇌ NADH + NH3 + Pyruvate + H+  (cytosol)
   Genes: MMAR10_RS05495

10. L-Citrulline:L-aspartate ligase (AMP-forming), EC 6.3.4.5
   ATP + L-Aspartate + Citrulline ⇌ PPi + AMP + 2 H+ + L-Argininosuccinate  (cytosol)
   Genes: MMAR10_RS15025

11. 2-(Nomega-L-arginino)succinate arginine-lyase (fumarate-forming), EC 4.3.2.1
   L-Argininosuccinate ⇌ L-Arginine + Fumarate  (cytosol)
   Genes: MMAR10_RS12280

12. L-Aspartate:ammonia ligase (AMP-forming), EC 6.3.1.1, 6.3.5.4
   ATP + NH3 + L-Aspartate → PPi + AMP + 2 H+ + L-Asparagine  (cytosol)

Subsystem: Alanine, aspartate and glutamate metabolism